One subsystem of AGORA2 Staphylococcus lugdunensis N920143, a genome-scale metabolic model of Staphylococcus lugdunensis N920143, version 2.01: 7 reactions and 9 genes.

- Biotin amide + H2O ⇌ Biotin + Ammonium in the cytosol. Biotin-amide amidohydrolase, encoded by SLUG_RS01745 or WP_002478652.1 or SLUG_RS02510.
- ATP + Biotin + H+ → Biotinyl-5-AMP + Diphosphate in the cytosol. Biotin-[Acetyl Coenzyme A-Carboxylase] Ligase (EC 6.2.1.11, 6.3.4.10, 6.3.4.11, 6.3.4.15, 6.3.4.9), encoded by SLUG_RS06620.
- Biotinyl-5-AMP + Diphosphate → ATP + Biotin + H+ in the cytosol. biotin-[acetyl-CoA-carboxylase] ligase, irreversible (EC 6.2.1.11, 6.3.4.9, 6.3.4.10, 6.3.4.11, 6.3.4.15), encoded by SLUG_RS06620.
- Apocarboxylase (Lys residue) + Biotinyl-5-AMP → AMP + Holocarboxylase (biotin covalent bound to Lys residue of apoC) + H+ in the cytosol. Holocarboxylase Synthestase (Biotin Protein Ligase), encoded by SLUG_RS06620.
- Holocarboxylase (biotin covalent bound to Lys residue of apoC) + ATP + Bicarbonate → ADP + Carboxybiotin-carboxyl-carrier protein + H+ + phosphate in the cytosol. biotin-carboxyl-carrier-protein:carbon-dioxide ligase (ADP-forming), encoded by (unknown gene and SLUG_RS06985 and SLUG_RS06990 and SLUG_RS07295) or WP_002478382.1.
- Biocytin + H2O → Biotin + L-lysine in the cytosol. Biotinidase (Biotin) (EC 3.5.1.12), encoded by SLUG_RS02510 or WP_002478652.1 or SLUG_RS01745.
- S-Adenosyl-L-methionine + Dethiobiotin + Sulfur → Biotin + 5-Deoxyadenosine + H+ + L-methionine in the cytosol. Biotin synthase (EC 2.8.1.6), encoded by 1034809.4.1226.peg.

Subsystem: Biotin metabolism